Polyketide sugar unit biosynthesis in Bacteroidales bacterium M7 (metagenomic species pangenome msp_1144c)
Subsystem of Gut microbiome atlas model msp_1144c, a genome-scale metabolic model of Bacteroidales bacterium M7 (metagenomic species pangenome msp_1144c). It holds 3 reactions.
The model file names no subsystems; reactions are grouped by the subsystem or pathway that their identifiers have in BiGG, VMH, KEGG or MetaCyc, so a group may be only a fragment of its pathway.

reaction | equation | compartment | EC | gene rule | PMID
dTDP-4-amino-4,6-dideoxy-D-glucose:2-oxoglutarate aminotransferase | 2-Oxoglutarate + dTDP-4-amino-4,6-dideoxy-D-glucose => L-Glutamate + dTDP-4-oxo-6-deoxy-D-glucose | cytosol | 2.6.1.33 | - | -
rxn04285 | 2-Oxoglutarate + dTDP-3-amino-3,6-dideoxy-D-glucose => L-Glutamate + dTDP-3-oxo-6-deoxy-D-glucose | cytosol | 2.6.1.89 | - | -
rxn04288 | 2-Oxoglutarate + dTDP-3-amino-3,4,6-trideoxy-D-glucose => L-Glutamate + dTDP-3-oxo-4,6-dideoxy-D-glucose | cytosol | 2.6.1.- | - | -